One subsystem of model (jonovik/memote-salarecon-7), a genome-scale metabolic model of Salmo salar: 3 reactions and 4 genes.
The model file names no subsystems; reactions are grouped by the subsystem or pathway that their identifiers have in BiGG, VMH, KEGG or MetaCyc, so a group may be only a fragment of its pathway.

- Homogentisate + O2 -> 4-Maleylacetoacetate + H+ in the cytosol. homogentisate 1,2-dioxygenase (EC 1.13.11.5), encoded by LOC106590602.
- 4-Maleylacetoacetate -> 4-Fumarylacetoacetate in the cytosol. maleylacetoacetate isomerase (EC 5.2.1.2), encoded by gstz1.
- 4-Fumarylacetoacetate + H2O -> Acetoacetate + Fumarate + H+ in the cytosol. fumarylacetoacetase (EC 3.7.1.2), encoded by LOC106562592 or fah or fah.

Genes: LOC106562592, fah, gstz1, LOC106590602

Subsystem: Tyrosine metabolism